Vitamin B6 metabolism in Bifidobacterium animalis subsp. lactis BLC1
Subsystem of Path2Models BMID000000142006, a genome-scale metabolic model of Bifidobacterium animalis subsp. lactis BLC1. It holds 9 reactions and 5 genes.
The model assigns no subsystems; reactions are grouped by the KEGG pathway of their KEGG reaction, so a group may be only a fragment of its pathway. Arrows are two-way because the pipeline did not curate directions.

1. ATP:pyridoxal 5'-phosphotransferase (MNXR4534_i), EC 2.7.1.35
   H(+) + pyridoxamine 5'-phosphate(1-) + ADP <-> ATP + pyridoxaminium(1+)  (intracellular)
   Genes: BLC1_1021

2. pyridoxamine-5'-phosphate phosphohydrolase (MNXR3064_i), EC 3.1.3.74
   H2O + pyridoxamine 5'-phosphate(1-) <-> pyridoxaminium(1+) + phosphate  (intracellular)
   Genes: BLC1_1021

3. ATP:pyridoxine 5'-phosphotransferase (MNXR4539_i), EC 2.7.1.-, 2.7.1.35
   H(+) + pyridoxine 5'-phosphate(2-) + ADP <-> ATP + pyridoxine  (intracellular)
   Genes: BLC1_1021

4. pyridoxine-5'-phosphate phosphohydrolase (MNXR4141_i), EC 3.1.3.74
   H2O + pyridoxine 5'-phosphate(2-) <-> pyridoxine + phosphate  (intracellular)
   Genes: BLC1_1021

5. O-Phospho-4-hydroxy-L-threonine phospho-lyase (adding water) (MNXR239_i), EC 4.2.3.1
   H2O + 4-(phosphonooxy)-L-threonine <-> 4-hydroxy-L-threonine + phosphate  (intracellular)
   Genes: BLC1_0708

6. O-Phospho-4-hydroxy-L-threonine:2-oxoglutarate aminotransferase (MNXR32039_i), EC 2.6.1.52
   2-oxoglutarate + 4-(phosphonooxy)-L-threonine <-> (R)-3-hydroxy-2-oxo-4-(phosphonatoooxy)butanoate + L-glutamate  (intracellular)
   Genes: BLC1_0434

7. Pyridoxal 5-phosphate synthase (MNXR60414_i), EC 4.3.3.6
   H(+) + pyridoxal 5'-phosphate + 3 H2O + L-glutamate + phosphate <-> D-ribulose 5-phosphate(2-) + L-glutamine zwitterion + D-glyceraldehyde 3-phosphate  (intracellular)
   Genes: BLC1_1355 or BLC1_1354

8. ATP:pyridoxal 5'-phosphotransferase (MNXR4538_i), EC 2.7.1.35
   H(+) + pyridoxal 5'-phosphate + ADP <-> ATP + pyridoxal  (intracellular)
   Genes: BLC1_1021

9. pyridoxal-5'-phosphate phosphohydrolase (MNXR4543_i), EC 3.1.3.74
   pyridoxal + phosphate <-> pyridoxal 5'-phosphate + H2O  (intracellular)
   Genes: BLC1_1021

Genes: BLC1_1355, BLC1_1354, BLC1_1021, BLC1_0708, BLC1_0434